Xenobiotics metabolism in Escherichia coli Envira 8 11
Subsystem of AGORA2 Escherichia coli Envira 8 11, a genome-scale metabolic model of Escherichia coli Envira 8 11, version 2.01. It holds 35 reactions and 39 genes.

reaction | equation | compartment | EC | gene rule | PMID
AMMCL: 2-Aryl-2-methylmalonate carboxy-lyase | 2-Aryl-2-methylmalonate + proton ⇌ 2-Arylpropionate + Carbon dioxide | cytosol | - | ECENVIRA811_RS15945 or WP_001283499.1 | -
APOR: alcophosphamide:NAD+ oxidoreductase | Aldophosphamide + proton + Nicotinamide adenine dinucleotide - reduced ⇌ Alcophosphamide + Nicotinamide adenine dinucleotide | cytosol | - | WP_001355796.1 or ECENVIRA811_RS23325 or ECENVIRA811_RS10795 or ECENVIRA811_RS04160 or ECENVIRA811_RS09610 or ECENVIRA811_RS27125 or WP_000737335.1 | -
CBZALDDH: 2-carboxybenzaldehyde dehydrogenase | Water + Nicotinamide adenine dinucleotide + o-Formylbenzoic acid ⇌ 2 proton + Nicotinamide adenine dinucleotide - reduced + Phthalate | cytosol | - | WP_000799956.1 or ECENVIRA811_RS22480 or WP_001289162.1 | -
CHAOR: Cyclohexylamine:oxygen oxidoreductase (deaminating) | Cyclohexylamine + Water + O2 → Cyclohexanone + Hydrogen peroxide + Ammonium | cytosol | - | ECENVIRA811_RS16935 or WP_001094498.1 | -
HCHACHL: (1-Hydroxycyclohexan-1-yl)acetyl-CoA cyclohexanone-lyase | (1-Hydroxycyclohexan-1-yl)acetyl-CoA ⇌ Acetyl-CoA + Cyclohexanone + proton | cytosol | - | ECENVIRA811_RS04285 or WP_001013499.1 | -
CLPOR: cis-3-Chloro-2-propene-1-ol:NAD+ oxidoreductase | cis-3-Chloro-2-propene-1-ol + Nicotinamide adenine dinucleotide ⇌ cis-3-Chloroallyl aldehyde + proton + Nicotinamide adenine dinucleotide - reduced | cytosol | - | ECENVIRA811_RS09610 or ECENVIRA811_RS04160 or WP_001355796.1 or ECENVIRA811_RS23325 or ECENVIRA811_RS10795 or WP_000737335.1 or ECENVIRA811_RS27125 | -
CSPRNAH: Cephalosporin-C acetylhdrolase | Cephalosporin C + Water ⇌ Acetate + Deacetylcephalosporin C + proton | cytosol | - | WP_001355828.1 | -
DCAMT: Malonyl-CoA:3,4-dichloroaniline N-malonyltransferase | 3,4-Dichloroaniline + Malonyl-CoA ⇌ N-(3,4-Dichlorophenyl)-malonamate + Coenzyme A | cytosol | - | WP_000187897.1 or ECENVIRA811_RS10720 | -
DCMTHCL: Dichloromethane chloride-lyase (chloride-hydrolysing) | Dichloromethane + Water ⇌ 2 Hydrochloric Acid + formaldehyde | cytosol | - | WP_000281680.1 or ECENVIRA811_RS24655 or ECENVIRA811_RS20605 | -
FALDOR: formaldehyde:NAD+ oxidoreductase (mycothiol-formylating) | formaldehyde + Mycothiol + Nicotinamide adenine dinucleotide ⇌ proton + Nicotinamide adenine dinucleotide - reduced + S-Formylmycothiol | cytosol | - | WP_000799956.1 or ECENVIRA811_RS22480 or WP_001289162.1 | -
DHFUAH: 5,6-dihydro-5-fluorouracil amidohydrolase | 5,6-Dihydro-5-fluorouracil + Water ⇌ alpha-Fluoro-beta-ureidopropionic acid + proton | cytosol | - | ECENVIRA811_RS26540 | -
DOFCAH: 5-deoxy-5-fluorocytidine aminohydrolase | 5-Deoxy-5-fluorocytidine + Water + proton ⇌ 5-Deoxy-5-fluorouridine + Ammonium | cytosol | - | ECENVIRA811_RS05160 | -
FASPIH: N-Formimino-L-aspartate iminohydrolase | Water + N-Formimino-L-aspartate ⇌ N-Formyl-L-aspartate + Ammonium | cytosol | - | ECENVIRA811_RS05095 | -
FDOUPT: ATP:5-fluorodeoxyuridine 5-phosphotransferase | 5-Fluorodeoxyuridine + ATP ⇌ 5-Fluorodeoxyuridine monophosphate + ADP | cytosol | - | WP_001173673.1 | -
FUDNPT: ATP:5-fluorouridine 5-phosphotransferase | 5-Fluorouridine + ATP ⇌ 5-Fluorouridine monophosphate + ADP | cytosol | - | WP_000808376.1 or ECENVIRA811_RS18500 | -
FUMNPRT: 5-fluorouridine monophosphate:diphosphate phospho-alpha-D-ribosyl-transferase | 5-Fluorouracil + proton + 5-Phospho-alpha-D-ribose 1-diphosphate ⇌ 5-Fluorouridine monophosphate + Diphosphate | cytosol | - | ECENVIRA811_RS15460 or WP_000334220.1 | -
GEMPPT: ATP:guanidinoethyyl-methyl-phosphate phosphotransferase | ATP + Guanidinoethyl methyl phosphate ⇌ ADP + proton + N-Phosphoguanidinoethyl methyl phosphate | cytosol | - | ECENVIRA811_RS16565 or WP_000529576.1 | -
HBZLFCL: 4-Hydroxybenzoylformate carboxy-lyase | 4-Hydroxybenzoylformate + proton ⇌ 4-Hydroxybenzaldehyde (iJN746) + Carbon dioxide | cytosol | - | ECENVIRA811_RS12800 | -
HMR_7038: Trichloroethanol:NAD+ Oxidoreductase | Chloral Hydrate + proton + Nicotinamide adenine dinucleotide - reduced → Trichloroethanol + Water + Nicotinamide adenine dinucleotide | cytosol | 1.1.1.1 | ECENVIRA811_RS27125 or WP_000737335.1 or ECENVIRA811_RS10795 or ECENVIRA811_RS23325 or WP_001355796.1 or ECENVIRA811_RS04160 or ECENVIRA811_RS09610 | -
HMSALDOR: 4-Hydroxymethylsalicylaldehyde: NAD+ Oxidoreductase | 2-Hydroxy-4-hydroxymethyl-benzaldehyde + Water + Nicotinamide adenine dinucleotide ⇌ 4-Hydroxymethylsalicylate + 2 proton + Nicotinamide adenine dinucleotide - reduced | cytosol | - | WP_000799956.1 or WP_001289162.1 or ECENVIRA811_RS22480 | -
HNALDOR: 1-Hydroxy-2-naphthaldehyde: NAD+ Oxidoreductase | 1-Hydroxy-2-naphthaldehyde + Water + Nicotinamide adenine dinucleotide ⇌ 1-Hydroxy-2-naphthoate + 2 proton + Nicotinamide adenine dinucleotide - reduced | cytosol | - | ECENVIRA811_RS22480 or WP_001289162.1 or WP_000799956.1 | -
HOCHCCOAH: 2-hydroxy-6-oxocyclohexane-1-carbonyl-CoA hydrolase (decyclizing) | 6-Oxo-2-hydroxycyclohexane-1-carboxyl-CoA + Water ⇌ 3-Hydroxypimelyl-CoA + proton | cytosol | - | ECENVIRA811_RS14700 or ECENVIRA811_RS04300 | -
HPTHOOR: 4-hydroxy-5-phenyltetrahydro-1,3-oxazin-2-one:NAD+ oxidoreductase | 4-Hydroxy-5-phenyltetrahydro-1,3-oxazin-2-one + Nicotinamide adenine dinucleotide ⇌ 5-Phenyl-1,3-oxazinane-2,4-dione + proton + Nicotinamide adenine dinucleotide - reduced | cytosol | - | WP_001355796.1 or ECENVIRA811_RS23325 or ECENVIRA811_RS10795 or ECENVIRA811_RS04160 or ECENVIRA811_RS09610 or ECENVIRA811_RS27125 or WP_000737335.1 | -
IPBET: 3-Isopropylbut-3-enoyl-CoA thioesterase | 3-Isopropylbut-3-enoyl-CoA + Water ⇌ 3-Isopropylbut-3-enoic acid + Coenzyme A + 2 proton | cytosol | - | ECENVIRA811_RS04300 or ECENVIRA811_RS14700 | -
KCHCCOAH: 2-Ketocyclohexane-1-carboxyl-CoA Hydrolase | 2-Oxocyclohexane-1-carbonyl-CoA + Water ⇌ 2 proton + Pimeloyl-CoA | cytosol | - | ECENVIRA811_RS04300 or ECENVIRA811_RS14700 | -
MDOCPPT: ATP:5-methyldeoxycytidine-5-phosphate phosphotransferase | ATP + Deoxy-5-methylcytidylate ⇌ 5-Methyldeoxycytidine diphosphate + ADP | cytosol | - | WP_000224573.1 | -
MSALDOR: 3-Methylsalicylaldehyde: NAD+ Oxidoreductase | Water + 2-Hydroxy-3-methylbenzaldehyde + Nicotinamide adenine dinucleotide ⇌ 3-Methylsalicylate + 2 proton + Nicotinamide adenine dinucleotide - reduced | cytosol | - | WP_001289162.1 or ECENVIRA811_RS22480 or WP_000799956.1 | -
NPTHALDOR: 1-Naphthaldehyde: NAD+ Oxidoreductase | 1-Naphthaldehyde + Water + Nicotinamide adenine dinucleotide ⇌ alpha-Naphthoic acid + 2 proton + Nicotinamide adenine dinucleotide - reduced | cytosol | - | ECENVIRA811_RS22480 or WP_001289162.1 or WP_000799956.1 | -
NPTHLTOR: 2-Naphthaldehyde: NAD+ Oxidoreductase | 2-Naphthaldehyde + Water + Nicotinamide adenine dinucleotide ⇌ beta-Naphthoic acid + 2 proton + Nicotinamide adenine dinucleotide - reduced | cytosol | - | WP_000799956.1 or ECENVIRA811_RS22480 or WP_001289162.1 | -
PCNH: Penicillin hydrolase | Water + Penicillin ⇌ proton + Penicilloic acid | cytosol | - | ECENVIRA811_RS26540 | -
PNCLNH: Penicillin G Hydrolase | Water + Penicillin G → Benzylpenicilloic acid + proton | cytosol | - | ECENVIRA811_RS26540 | -
PPDMCOR: 2-phenyl-1,3-propanediol monocarbamate:NAD+ oxidoreductase | 2-Phenyl-1,3-propanediol monocarbamate + Nicotinamide adenine dinucleotide ⇌ 3-Carbamoyl-2-phenylpropionaldehyde + proton + Nicotinamide adenine dinucleotide - reduced | cytosol | - | ECENVIRA811_RS27125 or WP_000737335.1 or ECENVIRA811_RS23325 or ECENVIRA811_RS10795 or WP_001355796.1 or ECENVIRA811_RS09610 or ECENVIRA811_RS04160 | -
TCLPOR: trans-3-Chloro-2-propene-1-ol:NAD+ oxidoreductase | Nicotinamide adenine dinucleotide + trans-3-Chloro-2-propene-1-ol ⇌ proton + Nicotinamide adenine dinucleotide - reduced + trans-3-Chloroallyl aldehyde | cytosol | - | ECENVIRA811_RS04160 or ECENVIRA811_RS09610 or WP_001355796.1 or ECENVIRA811_RS10795 or ECENVIRA811_RS23325 or WP_000737335.1 or ECENVIRA811_RS27125 | -
TIMNPOR: 6-thioinosine 5-monophosphate:NAD+ oxidoreductase | 6-Thioinosine 5-monophosphate + Water + Nicotinamide adenine dinucleotide ⇌ 6-Thioxanthine 5-monophosphate + proton + Nicotinamide adenine dinucleotide - reduced | cytosol | - | WP_001299507.1 | -
VMCNPT: ATP:viomycin O-phosphotransferase | ATP + Viomycin ⇌ ADP + proton + O-Phosphoviomycin | cytosol | - | ECENVIRA811_RS25980 or WP_000002907.1 | -

Genes: ECENVIRA811_RS15945, WP_001283499.1, WP_001355796.1, ECENVIRA811_RS23325, ECENVIRA811_RS10795, ECENVIRA811_RS04160, ECENVIRA811_RS09610, ECENVIRA811_RS27125, WP_000737335.1, WP_000799956.1, ECENVIRA811_RS22480, WP_001289162.1, ECENVIRA811_RS16935, WP_001094498.1, WP_001355828.1, WP_000187897.1, ECENVIRA811_RS10720, WP_000281680.1, ECENVIRA811_RS24655, ECENVIRA811_RS20605, ECENVIRA811_RS26540, ECENVIRA811_RS05160, ECENVIRA811_RS05095, WP_001173673.1, WP_000808376.1, ECENVIRA811_RS18500, ECENVIRA811_RS15460, WP_000334220.1, ECENVIRA811_RS16565, WP_000529576.1, ECENVIRA811_RS12800, ECENVIRA811_RS04285, WP_001013499.1, ECENVIRA811_RS14700, ECENVIRA811_RS04300, WP_000224573.1, WP_001299507.1, ECENVIRA811_RS25980, WP_000002907.1